Phenylalanine metabolism in Homo sapiens
Subsystem of recon2 (ImNotaGit/MTA), a genome-scale metabolic model of Homo sapiens. It holds 10 reactions and 15 genes.

- 2-Oxoglutarate + L-phenylalanine ⇌ L-glutamate(1-) + keto-phenylpyruvate in the cytosol. phenylalanine transaminase (EC 2.6.1.58), encoded by GOT1.
- O2 + keto-phenylpyruvate → carbon dioxide + 2-Hydroxyphenylacetate in the cytosol. Phenylpyruvate:oxygen oxidoreductase (hydroxylating,decarboxylating) (EC 1.13.11.27), encoded by HPD.
- 2-Oxoglutarate + L-phenylalanine ⇌ L-glutamate(1-) + keto-phenylpyruvate in the mitochondrion. phenylalanine transaminase (m) (EC 2.6.1.58), encoded by (TAT) or (GOT2).
- O2 + 5,6,7,8-tetrahydrobiopterin + L-phenylalanine → L-tyrosine + 4a-hydroxytetrahydrobiopterin in the cytosol. L-Phenylalanine,tetrahydrobiopterin:oxygen oxidoreductase (4-hydroxylating) (EC 1.14.16.1), encoded by PAH. PMID 10727395, 9450897. SAB  unlumped form of PHETHPTOX according to PMID 10727395
- proton + L-phenylalanine → carbon dioxide + 2-phenylethanaminium in the cytosol. L-Phenylalanine carboxy-lyase (EC 4.1.1.28), encoded by DDC.
- Water + O2 + 2-phenylethanaminium → Hydrogen peroxide + Ammonium + phenylacetaldehyde in the cytosol. Phenethylamine oxidase (EC 1.4.3.6), encoded by (AOC2) or (MAOA) or (AOC1) or (MAOB) or (AOC2). PMID 10389141, 15035803, 8920635, 9653080. JLR- Kegg reaction R02613
- Water + Nicotinamide adenine dinucleotide + phenylacetaldehyde → 2 proton + Nicotinamide adenine dinucleotide - reduced + phenylacetate in the cytosol. Phenylacetaldehyde:NAD+ oxidoreductase Phenylalanine metabolism / Styrene degradation EC:1.2.1.5 EC:1.2.1.39, encoded by (AV717590.1) or (ENTPD1) or (ENTPD3) or (ENTPD8). PMID 15230339.
- ATP + Coenzyme A + phenylacetate → AMP + Diphosphate + phenylacetyl-CoA(4-) in the cytosol. phenylacetate-CoA ligase (EC 6.2.1.30), no gene assigned.
- L-glutamine + phenylacetyl-CoA(4-) → Coenzyme A + (2S)-4-carbamoyl-2-(2-phenylacetamido)butanoate in the cytosol. Phenylacetyl-CoA:L-glutamine alpha-N-phenylacetyltransferase (EC 2.3.1.14), no gene assigned.
- Water + Nicotinamide adenine dinucleotide phosphate + phenylacetaldehyde ⇌ 2 proton + Nicotinamide adenine dinucleotide phosphate - reduced + phenylacetate in the cytosol. Aldehyde:NADP+ oxidoreductase Phenylalanine metabolism EC:1.2.1.5, encoded by XDH. PMID 17379813, 18621017.